Transport in Leishmania major strain Friedlin
Subsystem of Published model iAC560, a genome-scale metabolic model of Leishmania major strain Friedlin. It holds 223 reactions and 37 genes.
The model file names no subsystems; reactions are grouped by the subsystem or pathway that their identifiers have in BiGG, VMH, KEGG or MetaCyc, so a group may be only a fragment of its pathway.

1. 1,3-diphosphoglycerate transport, cytosol to glycosome (13DPGt)
   3 Phospho D glyceroyl phosphate [cytosol] <-> 3 Phospho D glyceroyl phosphate [glycosome]

2. 1ag3p LM transport (1ag3p_LMtg)
   1 Acyl sn glycerol 3 phosphate L major [cytosol] <-> 1 Acyl sn glycerol 3 phosphate L major [glycosome]

3. 1ag3p LM transport (1ag3p_LMtm)
   1 Acyl sn glycerol 3 phosphate L major [cytosol] <-> 1 Acyl sn glycerol 3 phosphate L major [mitochondria]

4. 26d5mcoa transport (26D5MCOAtm)
   2 6 Dimethyl 5 methylene 3 oxo heptanoyl CoA [cytosol] <-> 2 6 Dimethyl 5 methylene 3 oxo heptanoyl CoA [mitochondria]

5. 2H3M transport (2H3Mtm)
   2 Hexaprenyl 3 methyl 6 methoxy 1 4 benzoquinone [cytosol] <-> 2 Hexaprenyl 3 methyl 6 methoxy 1 4 benzoquinone [mitochondria]

6. 2H5H transport (2H5Htm)
   2 Hexaprenyl 3 methyl 5 hydroxy 6 methoxy 1 4 benzoquinone [cytosol] <-> 2 Hexaprenyl 3 methyl 5 hydroxy 6 methoxy 1 4 benzoquinone [mitochondria]

7. 2oxoadp transport (2OXOADPtm)
   2 Oxoadipate [cytosol] <-> 2 Oxoadipate [mitochondria]

8. 3hbacoa transport (3HBACOAtm)
   R 3 Hydroxybutanoyl CoA [cytosol] <-> R 3 Hydroxybutanoyl CoA [mitochondria]

9. 3iso3coa transport (3ISO3COAtm)
   3 Isopropylbut 3 enoyl CoA [cytosol] <-> 3 Isopropylbut 3 enoyl CoA [mitochondria]

10. 3opmcoa transport (3OPMCOAtm)
   3 Oxopimeloyl CoA [cytosol] <-> 3 Oxopimeloyl CoA [mitochondria]

11. 3-Phospho-D-glycerate transport, glycosome to cytosol (3PGt)
   3 Phospho D glycerate [glycosome] <-> 3 Phospho D glycerate [cytosol]

12. 4h2kpm transport (4H2KPMtm)
   4 Hydroxy 2 ketopimelate [cytosol] <-> 4 Hydroxy 2 ketopimelate [mitochondria]

13. 4hphaccoa transport (4HPHACCOAtm)
   4 Hydroxyphenylacetyl CoA [cytosol] <-> 4 Hydroxyphenylacetyl CoA [mitochondria]

14. 5c2pcoa transport (5C2PCOAtg)
   5 Carboxy 2 pentenoyl CoA [glycosome] <-> 5 Carboxy 2 pentenoyl CoA [cytosol]

15. 5c2pcoa transport (5C2PCOAtm)
   5 Carboxy 2 pentenoyl CoA [mitochondria] <-> 5 Carboxy 2 pentenoyl CoA [cytosol]

16. 5fothf transport (5FOTHFtm)
   5 Formyltetrahydrofolate [cytosol] <-> 5 Formyltetrahydrofolate [mitochondria]

17. 5mta transport, extracellular (5MTAt)
   5 Methylthioadenosine [cytosol] <-> 5 Methylthioadenosine [extracellular_space]

18. 5mtrypta nuclear transport (5mtryptatn)
   5 Methoxytryptamine [cytosol] <-> 5 Methoxytryptamine [nucleus]

19. 6-Phospho-D-gluconate transport glycosome (6PGCtg)
   6 Phospho D gluconate [cytosol] <-> 6 Phospho D gluconate [glycosome]

20. acdcoa transport (ACDCOAter)
   Arachidonyl CoA C204 CoA [cytosol] <-> Arachidonyl CoA C204 CoA [endoplasmic_Reticulum]

21. acoa transport (ACOAter)
   Acyl CoA [cytosol] <-> Acyl CoA [endoplasmic_Reticulum]

22. acrcoa transport (ACRCOAtm)
   Acrylyl coa [cytosol] <-> Acrylyl coa [mitochondria]

23. acyltrop transport (ACYLTROPtm)
   Acetyltropine [cytosol] <-> Acetyltropine [mitochondria]

24. acetate transport in/out via proton symport (ACt6)
   Acetate [extracellular_space] + H [extracellular_space] <-> Acetate [cytosol] + H [cytosol]

25. adenosine transport (ADNtg)
   Adenosine [cytosol] <-> Adenosine [glycosome]

26. S-adenosyl-L-homocysteine reversible transport, endoplasmic reticular (AHCYSter)
   S Adenosyl L homocysteine [cytosol] <-> S Adenosyl L homocysteine [endoplasmic_Reticulum]

27. AHDT nuclear transport (AHDTtn)
   2 Amino 4 hydroxy 6 erythro 1 2 3 trihydroxypropyl dihydropteridine triphosphate [cytosol] <-> 2 Amino 4 hydroxy 6 erythro 1 2 3 trihydroxypropyl dihydropteridine triphosphate [nucleus]

28. D-alanine transport in/out via proton symport (ALA_Dt6)
   D Alanine [extracellular_space] + H [extracellular_space] <-> D Alanine [cytosol] + H [cytosol]
   Genes: LmjF14.0320 or LmjF22.0230 or LmjF11.0520 or LmjF27.0670

29. L-alanine transport in/out via proton symport (ALA_Lt6)
   L Alanine [extracellular_space] + H [extracellular_space] <-> L Alanine [cytosol] + H [cytosol]
   Genes: LmjF14.0320 or LmjF22.0230 or LmjF11.0520 or LmjF27.0670

30. alincoa transport (ALINCOAtg)
   alpha Linoyl CoA n C1839 12 15CoA [cytosol] <-> alpha Linoyl CoA n C1839 12 15CoA [glycosome]

31. alincoa transport (ALINCOAtm)
   alpha Linoyl CoA n C1839 12 15CoA [cytosol] <-> alpha Linoyl CoA n C1839 12 15CoA [mitochondria]

32. alpro transport (ALPROtm)
   S Aminomethyldihydrolipoylprotein [cytosol] <-> S Aminomethyldihydrolipoylprotein [mitochondria]

33. S-Adenosyl-L-methionine reversible transport, endoplasmic reticular (AMETter)
   S Adenosyl L methionine [cytosol] <-> S Adenosyl L methionine [endoplasmic_Reticulum]

34. amp tranpsort (AMPter)
   AMP [cytosol] <-> AMP [endoplasmic_Reticulum]

35. L-arginine transport in via proton symport (ARGt)
   L Arginine [extracellular_space] + H [extracellular_space] <-> L Arginine [cytosol] + H [cytosol]
   Genes: LmjF14.0320 or LmjF22.0230 or LmjF11.0520 or LmjF27.0670

36. ascorbate transport in via proton symport (ASCt2)
   L Ascorbate [extracellular_space] + H [extracellular_space] -> L Ascorbate [cytosol] + H [cytosol]

37. ascb transport (ASCBtm)
   L Ascorbate [cytosol] <-> L Ascorbate [mitochondria]

38. L-aspartate transport glycosome (ASPtg)
   L Aspartate [cytosol] <-> L Aspartate [glycosome]

39. L-aspartate transport mitochondrial (ASPtm)
   L Aspartate [cytosol] <-> L Aspartate [mitochondria]

40. ATP synthase, mitochondrial (ATPSm)
   ADP [mitochondria] + 3 H [cytosol] + Phosphate [mitochondria] -> ATP [mitochondria] + H2O [mitochondria] + 2 H [mitochondria]
   Genes: (LmjF05.0500 and LmjF25.1170 and LmjF21.0740 and LmjF30.3600 and LmjF21.1770) or (LmjF05.0500 and LmjF25.1170 and LmjF24.0630 and LmjF30.3600 and LmjF21.1770) or (LmjF05.0500 and LmjF25.1170 and LmjF26.0460 and LmjF30.3600 and LmjF21.1770) or (LmjF05.0500 and LmjF25.1180 and LmjF21.0740 and LmjF30.3600 and LmjF21.1770) or (LmjF05.0500 and LmjF25.1180 and LmjF24.0630 and LmjF30.3600 and LmjF21.1770) or (LmjF05.0500 and LmjF25.1180 and LmjF26.0460 and LmjF30.3600 and LmjF21.1770) or (LmjF05.0510 and LmjF25.1170 and LmjF21.0740 and LmjF30.3600 and LmjF21.1770) or (LmjF05.0510 and LmjF25.1170 and LmjF24.0630 and LmjF30.3600 and LmjF21.1770) or (LmjF05.0510 and LmjF25.1170 and LmjF26.0460 and LmjF30.3600 and LmjF21.1770) or (LmjF05.0510 and LmjF25.1180 and LmjF21.0740 and LmjF30.3600 and LmjF21.1770) or (LmjF05.0510 and LmjF25.1180 and LmjF24.0630 and LmjF30.3600 and LmjF21.1770) or (LmjF05.0510 and LmjF25.1180 and LmjF26.0460 and LmjF30.3600 and LmjF21.1770)

41. btcoa transport (BTCOAter)
   Butanoyl CoA [cytosol] <-> Butanoyl CoA [endoplasmic_Reticulum]

42. btcoa transport (BTCOAtm)
   Butanoyl CoA [cytosol] <-> Butanoyl CoA [mitochondria]

43. c2m26dcoa transport (C2M26DCOAtg)
   cis 2 Methyl 5 isopropylhexa 2 5 dienoyl CoA [cytosol] <-> cis 2 Methyl 5 isopropylhexa 2 5 dienoyl CoA [glycosome]

44. c2m26dcoa transport (C2M26DCOAtm)
   cis 2 Methyl 5 isopropylhexa 2 5 dienoyl CoA [cytosol] <-> cis 2 Methyl 5 isopropylhexa 2 5 dienoyl CoA [mitochondria]

45. cdpchol transport (CDPCHOLtm)
   CDPcholine [cytosol] <-> CDPcholine [mitochondria]

46. CH4 nuclear transport (CH4tn)
   Methane [cytosol] <-> Methane [nucleus]

47. choline transport in/out via proton symport (CHLt6)
   Choline [extracellular_space] + H [extracellular_space] <-> Choline [cytosol] + H [cytosol]

48. chsterol transport (CHSTEROLter)
   Cholesterol [cytosol] <-> Cholesterol [endoplasmic_Reticulum]

49. citrate transport in/out via proton symport (CITt6)
   Citrate [extracellular_space] + H [extracellular_space] <-> Citrate [cytosol] + H [cytosol]

50. clpn LM transport (CLPNtm)
   Cardiolipin L major [cytosol] <-> Cardiolipin L major [mitochondria]

51. Coa transport (COAter)
   CoA [cytosol] <-> CoA [endoplasmic_Reticulum]

52. CoA transporter (COAtm)
   CoA [cytosol] <-> CoA [mitochondria]

53. ctp transport (CTPtm)
   CTP [cytosol] <-> CTP [mitochondria]

54. L-cysteine transport in via proton symport (CYSt6)
   L Cysteine [extracellular_space] + H [extracellular_space] <-> L Cysteine [cytosol] + H [cytosol]
   Genes: LmjF14.0320 or LmjF22.0230 or LmjF11.0520 or LmjF27.0670

55. vacuolar-type Ca2+-ATPase (CaATPAC)
   ATP [acidocalcisome] + Calcium [acidocalcisome] + H2O [acidocalcisome] -> ADP [acidocalcisome] + Calcium [cytosol] + H [acidocalcisome] + Phosphate [acidocalcisome]
   Genes: LmjF07.0650 and LmjF07.0630

56. D-lactate transport via proton symport (D__LACt2)
   H [extracellular_space] + D Lactate [extracellular_space] <-> H [cytosol] + D Lactate [cytosol]

57. lac-D glycosome transport (LACDtg)
   D Lactate [cytosol] <-> D Lactate [glycosome]

58. dcotcoa transport (DCOTCOAter)
   7 10 13 16 Docosotetranoyl CoA n 2247 10 13 16CoA [cytosol] <-> 7 10 13 16 Docosotetranoyl CoA n 2247 10 13 16CoA [endoplasmic_Reticulum]

59. dhlpro transport (DHLPROtm)
   Dihydrolipolprotein [cytosol] <-> Dihydrolipolprotein [mitochondria]

60. DHNPT nuclear transport (DHNPTtn)
   2 Amino 4 hydroxy 6 D erythro 1 2 3 trihydroxypropyl 7 8 dihydropteridine [cytosol] <-> 2 Amino 4 hydroxy 6 D erythro 1 2 3 trihydroxypropyl 7 8 dihydropteridine [nucleus]

61. dsmsterol transport (DSMSTEROLter)
   desmosterol [cytosol] <-> desmosterol [endoplasmic_Reticulum]

62. dTDPgal transport glycosomal (DTDPGALtg)
   dTDP galactose [cytosol] <-> dTDP galactose [glycosome]

63. dTDPglc transport glycosomal (DTDPGLCtg)
   dTDPglucose [cytosol] <-> dTDPglucose [glycosome]

64. dtmp transport (DTMPtm)
   dTMP [cytosol] <-> dTMP [mitochondria]

65. dUMP mitochondrial (DUMPtm)
   dUMP [cytosol] <-> dUMP [mitochondria]

66. duri transport (DURItm)
   Deoxyuridine [cytosol] <-> Deoxyuridine [mitochondria]

67. dutp transport (DUTPtm)
   dUTP [cytosol] <-> dUTP [mitochondria]

68. D-erythrose 4-phosphate glycosomal transport via diffusion (E4Ptg)
   D Erythrose 4 phosphate [cytosol] <-> D Erythrose 4 phosphate [glycosome]

69. ethap transport (ETHAPter)
   Ethanolamine phosphate [cytosol] <-> Ethanolamine phosphate [endoplasmic_Reticulum]

70. ethap transport (ETHAPtm)
   Ethanolamine phosphate [cytosol] <-> Ethanolamine phosphate [mitochondria]

71. Fructose-6-phosphate transport glycosome/cytosol (F6Ptg)
   D Fructose 6 phosphate [cytosol] <-> D Fructose 6 phosphate [glycosome]

72. fatty-acyl-ACP mitochondrial transport (FA_1)
   alpha linoyl ACP [mitochondria] <-> alpha linoyl ACP [cytosol]

73. fatty-acyl-ACP mitochondrial transport (FA_2)
   gamma linoyl ACP [mitochondria] <-> gamma linoyl ACP [cytosol]

74. folate transport via proton simport (FOLt)
   Folate [extracellular_space] + H [extracellular_space] <-> Folate [cytosol] + H [cytosol]

75. for transport (FORter)
   Formate [cytosol] <-> Formate [endoplasmic_Reticulum]

76. Farnesyl diphosphate transport glycosome (FRDPtg)
   Farnesyl diphosphate [cytosol] <-> Farnesyl diphosphate [glycosome]

77. Fructose transport glycosome/cytosol (FRUtg)
   D Fructose [cytosol] <-> D Fructose [glycosome]

78. glycerol-3-phosphate dehydrogenase (FAD) (G3PDcm)
   FAD [mitochondria] + sn Glycerol 3 phosphate [cytosol] -> Dihydroxyacetone phosphate [cytosol] + FADH2 [mitochondria]
   Genes: LmjF28.0240 or LmjF20.0430

79. glucose 6-phosphate transport glycosomal (G6Ptg)
   beta D glucose 6 phosphate [cytosol] <-> beta D glucose 6 phosphate [glycosome]

80. GAL1P transport glycosomal (GAL1Ptg)
   alpha D Galactose 1 phosphate [cytosol] <-> alpha D Galactose 1 phosphate [glycosome]

81. D-Galactose transport glycosomal (GALtg)
   D Galactose [cytosol] <-> D Galactose [glycosome]

82. D-glucosamine 6-phosphate transport glycosomal (GAM6Ptg)
   D Glucosamine 6 phosphate [cytosol] <-> D Glucosamine 6 phosphate [glycosome]

83. Glyceraldehyde-3-phosphate transport, cytosol to glycosome (GAPt)
   Glyceraldehyde 3 phosphate [cytosol] <-> Glyceraldehyde 3 phosphate [glycosome]

84. gdpman transport (GDPMANter)
   GDP D mannose [cytosol] <-> GDP D mannose [endoplasmic_Reticulum]

85. gdp transport (GDPtm)
   GDP [cytosol] <-> GDP [mitochondria]

86. beta-glucose transport, extracellular (GLCBt2)
   beta D glucose [extracellular_space] + H [extracellular_space] -> beta D glucose [cytosol] + H [cytosol]
   Genes: LmjF36.6300 or LmjF33.0290 or LmjF36.6280 or LmjF36.6290

87. glcr transport (GLCRtm)
   D Glucarate [cytosol] <-> D Glucarate [mitochondria]

88. glcurn transport (GLCURNtm)
   D Glucurone [cytosol] <-> D Glucurone [mitochondria]

89. glincoa transport (GLINCOAtg)
   gamma Linoyl CoA n C1836 9 12CoA [cytosol] <-> gamma Linoyl CoA n C1836 9 12CoA [glycosome]

90. glincoa transport (GLINCOAtm)
   gamma Linoyl CoA n C1836 9 12CoA [cytosol] <-> gamma Linoyl CoA n C1836 9 12CoA [mitochondria]

91. glntrna transport (GLNTRNAtm)
   L Glutaminyl tRNA Gln [cytosol] <-> L Glutaminyl tRNA Gln [mitochondria]

92. GLN nuclear transport (GLNtn)
   L Glutamine [cytosol] <-> L Glutamine [nucleus]

93. Glutamate Transport (GLUT)
   L Glutamate [cytosol] <-> L Glutamate [mitochondria]

94. glutcoa transport (GLUTCOAtm)
   Glutaryl CoA [cytosol] <-> Glutaryl CoA [mitochondria]

95. glutrna transport (GLUTRNAtm)
   L Glutamyl tRNA Glu [cytosol] <-> L Glutamyl tRNA Glu [mitochondria]

96. Glyceraldehyde facilitated diffusion (GLYALDtm)
   D Glyceraldehyde [mitochondria] <-> D Glyceraldehyde [cytosol]

97. glycerol-3-phosphate transport, glycosomal (GLYC3Ptg)
   sn Glycerol 3 phosphate [cytosol] <-> sn Glycerol 3 phosphate [glycosome]

98. glyc-R transport (GLYCRtm)
   R Glycerate [cytosol] <-> R Glycerate [mitochondria]

99. glycerol transport in/out via diffusion reversible (GLYCt5)
   Glycerol [cytosol] <-> Glycerol [extracellular_space]

100. glycine transport in/out via proton symport (GLYt6)
   Glycine [extracellular_space] + H [extracellular_space] <-> Glycine [cytosol] + H [cytosol]
   Genes: LmjF14.0320 or LmjF22.0230 or LmjF11.0520 or LmjF27.0670

101. Glycine transport (GLYTm)
   Glycine [cytosol] <-> Glycine [mitochondria]

102. gtp transport (GTPtm)
   GTP [cytosol] <-> GTP [mitochondria]

103. H2O transport via diffusion (H2Ot5)
   H2O [extracellular_space] <-> H2O [cytosol]

104. hindoac transport (HINDOACtm)
   5 Hydroxyindoleacetate [cytosol] <-> 5 Hydroxyindoleacetate [mitochondria]

105. hindoald transport (HINDOALDtm)
   5 Hydroxyindoleacetaldehyde [cytosol] <-> 5 Hydroxyindoleacetaldehyde [mitochondria]

106. Hydroxymethylglutaryl-CoA reversible glycosomal transport (HMGCOAtg)
   Hydroxymethylglutaryl CoA [glycosome] <-> Hydroxymethylglutaryl CoA [cytosol]

107. hphacgly transport (HPHACGLYtm)
   p Hydroxyphenylacetylglycine [cytosol] <-> p Hydroxyphenylacetylglycine [mitochondria]

108. Hypoxanthine reversible transport glycosomal (HXANtg)
   Hypoxanthine [cytosol] <-> Hypoxanthine [glycosome]

109. hxdcal transport (HXDCALter)
   Hexadecanal [cytosol] <-> Hexadecanal [endoplasmic_Reticulum]

110. hydcoa transport (HYDCOAtm)
   3 Hydroxyisovaleryl CoA [cytosol] <-> 3 Hydroxyisovaleryl CoA [mitochondria]

111. Hydrogen transport (Her)
   H [cytosol] <-> H [endoplasmic_Reticulum]

112. Isoleucine Transport (ILT)
   L Isoleucine [cytosol] <-> L Isoleucine [mitochondria]

113. imzacd transport (IMZACDtm)
   Imidazole 4 acetaldehyde [cytosol] <-> Imidazole 4 acetaldehyde [mitochondria]

114. imzac transport (IMZACtm)
   Imidazole 4 acetate [cytosol] <-> Imidazole 4 acetate [mitochondria]

115. inositol transport in via proton symport (INSTt)
   H [extracellular_space] + myo Inositol [extracellular_space] <-> H [cytosol] + myo Inositol [cytosol]

116. Inosine reversible transport endoplasmic reticular (INSter)
   Inosine [cytosol] <-> Inosine [endoplasmic_Reticulum]

117. Inosine reversible transport glycosomal (INStg)
   Inosine [cytosol] <-> Inosine [glycosome]

118. lincoa transport (LINCOAtg)
   Linoleoyl CoA n C1829 12CoA [cytosol] <-> Linoleoyl CoA n C1829 12CoA [glycosome]

119. lincoa transport (LINCOAtm)
   Linoleoyl CoA n C1829 12CoA [cytosol] <-> Linoleoyl CoA n C1829 12CoA [mitochondria]

120. Leucine Transport (LT)
   L Leucine [cytosol] <-> L Leucine [mitochondria]

121. malcoa transport (MALCOAter)
   Malonyl CoA [cytosol] <-> Malonyl CoA [endoplasmic_Reticulum]

122. malcoa transport (MALCOAtm)
   Malonyl CoA [cytosol] <-> Malonyl CoA [mitochondria]

123. MALE nuclear transport (MALEtn)
   Maleate [cytosol] <-> Maleate [nucleus]

124. MALM nuclear transport (MALMtn)
   Maleamate [cytosol] <-> Maleamate [nucleus]

125. malate symporter (MALt6)
   H [extracellular_space] + L Malate [extracellular_space] <-> H [cytosol] + L Malate [cytosol]

126. malate transport, glycosomal (MALtg)
   L Malate [glycosome] <-> L Malate [cytosol]

127. man1p transport, glycosomal (MAN1ptg)
   D Mannose 1 phosphate [cytosol] <-> D Mannose 1 phosphate [glycosome]

128. mettrna transport (METTRNAtm)
   L Methionyl tRNA Met [cytosol] <-> L Methionyl tRNA Met [mitochondria]

129. L-methionine transport in/out via proton symport (METt6)
   H [extracellular_space] + L Methionine [extracellular_space] <-> H [cytosol] + L Methionine [cytosol]
   Genes: LmjF14.0320 or LmjF22.0230 or LmjF11.0520 or LmjF27.0670

130. mev-R transport (MEVRtm)
   R Mevalonate [cytosol] <-> R Mevalonate [mitochondria]

131. mip2c transport (MIP2Cter)
   mannose inositol P 2 ceramide [cytosol] <-> mannose inositol P 2 ceramide [endoplasmic_Reticulum]

132. mthgxl transport (MTHGXLtm)
   Methylglyoxal [cytosol] <-> Methylglyoxal [mitochondria]

133. NADH dehydrogenase, cytosolic/mitochondrial (NADH2__u6cm)
   H [cytosol] + Nicotinamide adenine dinucleotide reduced [cytosol] + Ubiquinone 6 [mitochondria] -> NAD+ [cytosol] + Ubiquinol 6 [mitochondria]
   Genes: LmjF36.5380 and LmjF27.0290 and LmjF18.1480 and LmjF27.0740 and LmjF05.0980 and LmjF17.0270

134. nadh transport (NADHter)
   Nicotinamide adenine dinucleotide reduced [cytosol] <-> Nicotinamide adenine dinucleotide reduced [endoplasmic_Reticulum]

135. nad transport (NADter)
   NAD+ [cytosol] <-> NAD+ [endoplasmic_Reticulum]

136. ncam transport (NCAMt)
   Nicotinamide [extracellular_space] <-> Nicotinamide [cytosol]

137. ammonium transport out via K+ antiport (NH4t2)
   H [extracellular_space] + Ammonium [extracellular_space] -> H [cytosol] + Ammonium [cytosol]

138. nh4 transport (NH4ter)
   Ammonium [cytosol] <-> Ammonium [endoplasmic_Reticulum]

139. O2 transport glycosome (O2tg)
   O2 [cytosol] <-> O2 [glycosome]

140. O2 transport (diffusion) (O2trm)
   O2 [cytosol] <-> O2 [mitochondria]

141. oxaloacetate transport, glycosomal (OAtg)
   Oxaloacetate [glycosome] <-> Oxaloacetate [cytosol]

142. oxaloacetate transport, mitochondrial (OAtm)
   H [cytosol] + Oxaloacetate [cytosol] <-> H [mitochondria] + Oxaloacetate [mitochondria]

143. Octadecenoate (n-C18:1) transport in via uniport (OCDCEAtm)
   octadecenoate n C181 [mitochondria] <-> octadecenoate n C181 [cytosol]

144. olcoa transport (OLCOAtg)
   Oleoyl CoA n C1819CoA [cytosol] <-> Oleoyl CoA n C1819CoA [glycosome]

145. olcoa transport (OLCOAtm)
   Oleoyl CoA n C1819CoA [cytosol] <-> Oleoyl CoA n C1819CoA [mitochondria]

146. Orotate glycosome transport (OROTtg)
   Orotate [cytosol] <-> Orotate [glycosome]

147. oxadpcoa transport (OXADPCOAtg)
   3 Oxoadipyl CoA [cytosol] <-> 3 Oxoadipyl CoA [glycosome]

148. oxadpcoa transport (OXADPCOAtm)
   3 Oxoadipyl CoA [cytosol] <-> 3 Oxoadipyl CoA [mitochondria]

149. pa LM transport (PA_LMtm)
   phosphatidate [cytosol] <-> phosphatidate [mitochondria]

150. pc LM transport (PCtm)
   Phosphatidylcholine L major [cytosol] <-> Phosphatidylcholine L major [mitochondria]

151. perllald transport (PERLLALDtm)
   Perillyl aldehyde [cytosol] <-> Perillyl aldehyde [mitochondria]

152. perlla transport (PERLLAtm)
   Perillic acid [cytosol] <-> Perillic acid [mitochondria]

153. pe LM transport (PE_LMtm)
   phosphatidylethanolamine [cytosol] <-> phosphatidylethanolamine [mitochondria]

154. pglyp LM transport (PGLYPtm)
   Phosphatidylglycerophosphate L major [cytosol] <-> Phosphatidylglycerophosphate L major [mitochondria]

155. pg LM transport (PGtm)
   phosphatidylglycerol L major [cytosol] <-> phosphatidylglycerol L major [mitochondria]

156. phaccoa transport (PHACCOAtm)
   Phenylacetyl CoA [cytosol] <-> Phenylacetyl CoA [mitochondria]

157. phacgly transport (PHACGLYtm)
   Phenylacetylglycine [cytosol] <-> Phenylacetylglycine [mitochondria]

158. L-phenylalanine transport in/out via proton symport (PHEt6)
   H [extracellular_space] + L Phenylalanine [extracellular_space] <-> H [cytosol] + L Phenylalanine [cytosol]
   Genes: LmjF14.0320 or LmjF22.0230 or LmjF11.0520 or LmjF27.0670

159. Phenylalanine Transport (PALATa)
   L Phenylalanine [cytosol] <-> L Phenylalanine [mitochondria]

160. phosphate transport in/out via proton symporter (PIt6)
   H [extracellular_space] + Phosphate [extracellular_space] <-> H [cytosol] + Phosphate [cytosol]
   Genes: LmjF10.0030 or LmjF10.1300 or LmjF03.0500

161. phosphate transporter, mitochondrial (PItm)
   H [cytosol] + Phosphate [cytosol] <-> H [mitochondria] + Phosphate [mitochondria]
   Genes: LmjF05.0290 or LmjF35.4420 or LmjF35.4430

162. PMTCOA transport (PMTCOAter)
   Palmitoyl CoA n C160CoA [cytosol] <-> Palmitoyl CoA n C160CoA [endoplasmic_Reticulum]

163. PMTCOA transport (PMTCOAtg)
   Palmitoyl CoA n C160CoA [cytosol] <-> Palmitoyl CoA n C160CoA [glycosome]

164. ppa transport (PPATM)
   Propionate [cytosol] <-> Propionate [mitochondria]

165. inorganic diphosphatase (one proton translocation) (PPA_1), EC 3.6.1.1
   H2O [cytosol] + Diphosphate [cytosol] -> H [extracellular_space] + 2 Phosphate [cytosol]
   Genes: LmjF31.1220

166. vacuolar-type inorganic diphosphatase (one proton translocation) (PPA_1v)
   H2O [cytosol] + Diphosphate [cytosol] -> H [acidocalcisome] + 2 Phosphate [cytosol]
   Genes: LmjF11.0210

167. PPI glycosome transport (PPItg)
   Diphosphate [cytosol] <-> Diphosphate [glycosome]

168. PPI nuclear transport (PPItn)
   Diphosphate [cytosol] <-> Diphosphate [nucleus]

169. PPI transport, extracellular (PPit)
   Diphosphate [cytosol] <-> Diphosphate [extracellular_space]

170. L-proline transport in/out via proton symport (PROt6)
   H [extracellular_space] + L Proline [extracellular_space] <-> H [cytosol] + L Proline [cytosol]
   Genes: LmjF14.0320 or LmjF22.0230 or LmjF11.0520 or LmjF27.0670

171. psactrop transport (PSACTROPtm)
   Pseudoacetyltropine [cytosol] <-> Pseudoacetyltropine [mitochondria]

172. pseutrop transport (PSEUTROPtm)
   Pseudotropine [cytosol] <-> Pseudotropine [mitochondria]

173. ps LM transport (PS_LMtm)
   phosphatidylserine L major [cytosol] <-> phosphatidylserine L major [mitochondria]

174. pydxn transport (PYDXNt)
   Pyridoxine [extracellular_space] <-> Pyridoxine [cytosol]

175. pydx transport (PYDXt)
   Pyridoxal [extracellular_space] <-> Pyridoxal [cytosol]

176. qh2 transport (QH2tm)
   Ubiquinol [cytosol] <-> Ubiquinol [mitochondria]

177. Ribose 5-phosphate exchange, glycosomal (R5Ptg)
   alpha D Ribose 5 phosphate [cytosol] <-> alpha D Ribose 5 phosphate [glycosome]

178. D-ribulose transport glycosomal (RBLtg)
   D Ribulose [cytosol] <-> D Ribulose [glycosome]

179. RIB nuclear transport (RIBtn)
   D Ribose [cytosol] <-> D Ribose [nucleus]

180. ribulose 5-phosphate transport glycosomal (Ru5ptg)
   D Ribulose 5 phosphate [cytosol] <-> D Ribulose 5 phosphate [glycosome]

181. sedoheptulose 7-phosphate isomerase exchange (S7Ptg)
   Sedoheptulose 7 phosphate [cytosol] <-> Sedoheptulose 7 phosphate [glycosome]

182. L-serine transport in/out via proton symport (SERt6)
   H [extracellular_space] + L Serine [extracellular_space] <-> H [cytosol] + L Serine [cytosol]
   Genes: LmjF14.0320 or LmjF22.0230 or LmjF11.0520 or LmjF27.0670

183. Serine transport (SERter)
   L Serine [cytosol] <-> L Serine [endoplasmic_Reticulum]

184. Serine transport (SERtm)
   L Serine [cytosol] <-> L Serine [mitochondria]

185. sulfate transport in/out via proton symport (SO4t6)
   H [extracellular_space] + Sulfate [extracellular_space] <-> H [cytosol] + Sulfate [cytosol]
   Genes: LmjF28.1690

186. squalene glycosomal transport (SQLtg)
   Squalene [glycosome] <-> Squalene [cytosol]

187. SRTN nuclear transport (SRTNtn)
   Serotonin [cytosol] <-> Serotonin [nucleus]

188. strcoa transport (STRCOAter)
   Stearyl CoA n C180CoA [cytosol] <-> Stearyl CoA n C180CoA [endoplasmic_Reticulum]

189. strcoa transport (STRCOAtg)
   Stearyl CoA n C180CoA [cytosol] <-> Stearyl CoA n C180CoA [glycosome]

190. strcoa transport (STRCOAtm)
   Stearyl CoA n C180CoA [cytosol] <-> Stearyl CoA n C180CoA [mitochondria]

191. succinate transporter in/out via proton symport (SUCCt6)
   H [extracellular_space] + Succinate [extracellular_space] <-> H [cytosol] + Succinate [cytosol]

192. succinate transporter; glycosomal (SUCCtg)
   Succinate [cytosol] <-> Succinate [glycosome]

193. succinate transport, tricarboxylate carrier mitochondrial (SUCCtrm)
   H [cytosol] + Succinate [cytosol] <-> H [mitochondria] + Succinate [mitochondria]

194. succoa transport (Succoatm)
   Succinyl CoA [cytosol] <-> Succinyl CoA [mitochondria]

195. t2m26dcoa transport (T2M26DCOAtg)
   trans 2 Methyl 5 isopropylhexa 2 5 dienoyl CoA [cytosol] <-> trans 2 Methyl 5 isopropylhexa 2 5 dienoyl CoA [glycosome]

196. t2m26dcoa transport (T2M26DCOAtm)
   trans 2 Methyl 5 isopropylhexa 2 5 dienoyl CoA [cytosol] <-> trans 2 Methyl 5 isopropylhexa 2 5 dienoyl CoA [mitochondria]

197. TAG6P transport glycosomal (TAG6Ptg)
   D Tagatose 6 phosphate [cytosol] <-> D Tagatose 6 phosphate [glycosome]

198. TAGDP transport glycosomal (TAGDPtg)
   D Tagatose 1 6 biphosphate [cytosol] <-> D Tagatose 1 6 biphosphate [glycosome]

199. tdcoa transport (TDCOAter)
   Tetradecanoyl CoA n C140CoA [cytosol] <-> Tetradecanoyl CoA n C140CoA [endoplasmic_Reticulum]

200. tdcoa transport (TDCOAtg)
   Tetradecanoyl CoA n C140CoA [cytosol] <-> Tetradecanoyl CoA n C140CoA [glycosome]

201. tdcoa transport (TDCOAtm)
   Tetradecanoyl CoA n C140CoA [cytosol] <-> Tetradecanoyl CoA n C140CoA [mitochondria]

202. L-threonine transport in/out via proton symporter (THRt6)
   H [extracellular_space] + L Threonine [extracellular_space] <-> H [cytosol] + L Threonine [cytosol]
   Genes: LmjF14.0320 or LmjF22.0230 or LmjF11.0520 or LmjF27.0670

203. trnagln transport (TRNAGLNtm)
   tRNA Gln HOX [cytosol] <-> tRNA Gln HOX [mitochondria]

204. trnaglu transport (TRNAGLUtm)
   tRNA Glu HOX [cytosol] <-> tRNA Glu HOX [mitochondria]

205. trnamet transport (TRNAMETtm)
   tRNA Met HOX [cytosol] <-> tRNA Met HOX [mitochondria]

206. trop transport (TROPtm)
   Tropine [cytosol] <-> Tropine [mitochondria]

207. tyrosine mitochondrial transport via proton symport (TYRt6m)
   H [cytosol] + L Tyrosine [cytosol] <-> H [mitochondria] + L Tyrosine [mitochondria]

208. ubq transport (UBQtm)
   Ubiquinone [cytosol] <-> Ubiquinone [mitochondria]

209. UMP glycosome transport (UMPtg)
   UMP [cytosol] <-> UMP [glycosome]

210. uracil transport in via proton symport (URAt2)
   H [extracellular_space] + Uracil [extracellular_space] -> H [cytosol] + Uracil [cytosol]

211. URA nuclear transport (URAtn)
   Uracil [cytosol] <-> Uracil [nucleus]

212. Urea transport (UREAtg)
   Urea [cytosol] <-> Urea [glycosome]

213. URI nuclear transport (URItn)
   Uridine [cytosol] <-> Uridine [nucleus]

214. L-valine transport in/out via proton symport (VALt6)
   H [extracellular_space] + L Valine [extracellular_space] <-> H [cytosol] + L Valine [cytosol]
   Genes: LmjF35.4410

215. Valine Transport (VT)
   L Valine [cytosol] <-> L Valine [mitochondria]

216. xanthine transport in via proton symport (XANt2)
   H [extracellular_space] + Xanthine [extracellular_space] -> H [cytosol] + Xanthine [cytosol]

217. xanthine reversible transport glycosomal (XANtg)
   Xanthine [cytosol] <-> Xanthine [glycosome]

218. XMP glycosomal transport (XMPtg)
   Xanthosine 5 phosphate [cytosol] <-> Xanthosine 5 phosphate [glycosome]

219. D-Xylulose transport glycosomal (XYLUtg)
   D Xylulose [cytosol] <-> D Xylulose [glycosome]

220. xylulose 5-phosphate transport glycosomal (Xu5ptg)
   D Xylulose 5 phosphate [cytosol] <-> D Xylulose 5 phosphate [glycosome]

221. zymst transport (ZYMSTter)
   Zymosterol [cytosol] <-> Zymosterol [endoplasmic_Reticulum]

222. accoa transport, mitochondrial (accoatm)
   Acetyl CoA [cytosol] <-> Acetyl CoA [mitochondria]

223. HemeA transport (hemeAtm)
   Heme A [cytosol] <-> Heme A [mitochondria]

Genes: LmjF14.0320, LmjF22.0230, LmjF11.0520, LmjF27.0670, LmjF05.0500, LmjF25.1170, LmjF21.0740, LmjF30.3600, LmjF21.1770, LmjF24.0630, LmjF26.0460, LmjF25.1180, LmjF05.0510, LmjF07.0650, LmjF07.0630, LmjF28.0240, LmjF20.0430, LmjF36.6300, LmjF33.0290, LmjF36.6280, LmjF36.6290, LmjF36.5380, LmjF27.0290, LmjF18.1480, LmjF27.0740, LmjF05.0980, LmjF17.0270, LmjF10.0030, LmjF10.1300, LmjF03.0500, LmjF05.0290, LmjF35.4420, LmjF35.4430, LmjF31.1220, LmjF11.0210, LmjF28.1690, LmjF35.4410